One subsystem of AGORA2 Stenotrophomonas maltophilia RR 10, a genome-scale metabolic model of Stenotrophomonas maltophilia RR 10, version 2.01: 19 reactions and 8 genes.

1. alpha-amino acid:NAD+ oxidoreductase (deaminating)
   alpha-Amino acid + Water + Nicotinamide adenine dinucleotide <-> 2-Oxocarboxylate + Nicotinamide adenine dinucleotide - reduced + Ammonium  (cytosol)
   Genes: STMAL_RS0119140 or WP_010482852.1

2. Hydrolysis of L-alanyl-L-aspartate, EC 3.4.11.23
   L-alanyl-L-aspartate + Water <-> L-alanine + L-aspartate  (cytosol)
   Genes: (STMAL_RS0110195 or STMAL_RS0110680 or STMAL_RS0105805) or STMAL_RS0113725 or STMAL_RS0114665 or STMAL_RS0110550 or STMAL_RS0114665
   MetaNetX MNXR63966

3. Hydrolysis of L-alanyl-L-glutamine, EC 3.4.11.23
   L-alanyl-L-glutamine + Water <-> L-alanine + L-glutamine  (cytosol)
   Genes: (STMAL_RS0110195 or STMAL_RS0105805 or STMAL_RS0110680) or STMAL_RS0113725 or STMAL_RS0114665 or STMAL_RS0110550 or STMAL_RS0114665
   MetaNetX MNXR63967

4. Hydrolysis of L-alanyl-L-glutamate, EC 3.4.11.23
   L-alanyl-L-glutamate + Water <-> L-alanine + L-glutamate  (cytosol)
   Genes: (STMAL_RS0110195 or STMAL_RS0105805 or STMAL_RS0110680) or STMAL_RS0113725 or STMAL_RS0114665 or STMAL_RS0110550 or STMAL_RS0114665
   MetaNetX MNXR46338

5. Hydrolysis of L-alanylglycine, EC 3.4.11.23
   L-alanylglycine + Water <-> L-alanine + Glycine  (cytosol)
   Genes: (STMAL_RS0110195 or STMAL_RS0110680 or STMAL_RS0105805) or STMAL_RS0113725 or STMAL_RS0114665 or STMAL_RS0110550 or STMAL_RS0114665
   MetaNetX MNXR63968

6. Hydrolysis of L-alanyl-L-histidine, EC 3.4.11.23
   L-alanyl-L-histidine + Water <-> L-alanine + L-histidine  (cytosol)
   Genes: (STMAL_RS0105805 or STMAL_RS0110680 or STMAL_RS0110195) or STMAL_RS0113725 or STMAL_RS0114665 or STMAL_RS0110550 or STMAL_RS0114665
   MetaNetX MNXR63969

7. Hydrolysis of L-alanyl-L-leucine, EC 3.4.11.23
   L-alanyl-L-leucine + Water <-> L-alanine + L-leucine  (cytosol)
   Genes: (STMAL_RS0105805 or STMAL_RS0110680 or STMAL_RS0110195) or STMAL_RS0113725 or STMAL_RS0114665 or STMAL_RS0110550 or STMAL_RS0114665
   MetaNetX MNXR14387

8. Hydrolysis of L-alanyl-L-threonine, EC 3.4.11.23
   L-alanyl-L-threonine + Water <-> L-alanine + L-threonine  (cytosol)
   Genes: (STMAL_RS0110195 or STMAL_RS0110680 or STMAL_RS0105805) or STMAL_RS0113725 or STMAL_RS0114665 or STMAL_RS0110550 or STMAL_RS0114665
   MetaNetX MNXR80879

9. Hydrolysis of L-methionyl-L-alanine, EC 3.4.11.23
   Water + L-methionyl-L-alanine <-> L-alanine + L-methionine  (cytosol)
   Genes: (STMAL_RS0110680 or STMAL_RS0105805 or STMAL_RS0110195) or STMAL_RS0113725 or STMAL_RS0114665 or STMAL_RS0110550 or STMAL_RS0114665
   MetaNetX MNXR80876

10. Hydrolysis of Glycyl-L-methionine, EC 3.4.11.23
   Glycyl-L-methionine + Water <-> Glycine + L-methionine  (cytosol)
   Genes: (STMAL_RS0110195 or STMAL_RS0110680 or STMAL_RS0105805) or STMAL_RS0113725 or STMAL_RS0114665 or STMAL_RS0110550 or STMAL_RS0114665
   MetaNetX MNXR63965

11. Hydrolysis of Glycyl-L-asparagine, EC 3.4.11.23
   Glycyl-L-asparagine + Water <-> L-asparagine + Glycine  (cytosol)
   Genes: (STMAL_RS0110195 or STMAL_RS0110680 or STMAL_RS0105805) or STMAL_RS0113725 or STMAL_RS0114665 or STMAL_RS0110550 or STMAL_RS0114665
   MetaNetX MNXR63971

12. Hydrolysis of Glycyl-L-aspartate, EC 3.4.11.23
   Glycyl-L-aspartate + Water <-> L-aspartate + Glycine  (cytosol)
   Genes: (STMAL_RS0110680 or STMAL_RS0105805 or STMAL_RS0110195) or STMAL_RS0113725 or STMAL_RS0114665 or STMAL_RS0110550 or STMAL_RS0114665
   MetaNetX MNXR63975

13. Hydrolysis of Glycyl-L-glutamine, EC 3.4.11.23
   Glycyl-L-glutamine + Water <-> L-glutamine + Glycine  (cytosol)
   Genes: (STMAL_RS0105805 or STMAL_RS0110680 or STMAL_RS0110195) or STMAL_RS0113725 or STMAL_RS0114665 or STMAL_RS0110550 or STMAL_RS0114665
   MetaNetX MNXR63972

14. Hydrolysis of Glycyl-L-glutamate, EC 3.4.11.23
   Glycyl-L-glutamate + Water <-> L-glutamate + Glycine  (cytosol)
   Genes: (STMAL_RS0105805 or STMAL_RS0110680 or STMAL_RS0110195) or STMAL_RS0113725 or STMAL_RS0114665 or STMAL_RS0110550 or STMAL_RS0114665
   MetaNetX MNXR63973

15. Hydrolysis of Glycylleucine, EC 3.4.11.2
   Glycylleucine + Water <-> Glycine + L-leucine  (cytosol)
   Genes: (STMAL_RS0110195 or STMAL_RS0110680 or STMAL_RS0105805) or STMAL_RS0113725 or STMAL_RS0114665 or STMAL_RS0110550 or STMAL_RS0114665
   MetaNetX MNXR100349

16. Hydrolysis of Glycylphenylalanine, EC 3.4.11.2
   Glycylphenylalanine + Water <-> Glycine + L-phenylalanine  (cytosol)
   Genes: (STMAL_RS0105805 or STMAL_RS0110680 or STMAL_RS0110195) or STMAL_RS0113725 or STMAL_RS0114665 or STMAL_RS0110550 or STMAL_RS0114665
   MetaNetX MNXR100357

17. Hydrolysis of Prolylglycine, EC 3.4.13.18
   Glycylproline + Water <-> Glycine + L-proline  (cytosol)
   Genes: (STMAL_RS0105805 or STMAL_RS0110680 or STMAL_RS0110195) or STMAL_RS0113725 or STMAL_RS0114665 or STMAL_RS0110550 or STMAL_RS0114665
   MetaNetX MNXR100360

18. Hydrolysis of Glycyl-L-tyrosine, EC 3.4.11.23
   Glycyl-L-tyrosine + Water <-> Glycine + L-tyrosine  (cytosol)
   Genes: (STMAL_RS0105805 or STMAL_RS0110680 or STMAL_RS0110195) or STMAL_RS0113725 or STMAL_RS0114665 or STMAL_RS0110550 or STMAL_RS0114665
   MetaNetX MNXR29607

19. Gly-Cys aminopeptidase
   Gly-Cys + Water -> L-cysteine + Glycine  (cytosol)
   Genes: (STMAL_RS0110195 or STMAL_RS0105805 or STMAL_RS0110680) or STMAL_RS0113725 or STMAL_RS0114665 or STMAL_RS0110550 or STMAL_RS0114665
   MetaNetX MNXR29604

Subsystem: Peptide metabolism